One subsystem of bin9_IDBA_re-assembly_contigs.fa_assembly.RAST.mdl (vicru93/Community-scale-metabolic-modelling-in-AD), a genome-scale metabolic model of an organism or community that the file does not name: 3 reactions and 4 genes.
The model file names no subsystems; reactions are grouped by the subsystem or pathway that their identifiers have in BiGG, VMH, KEGG or MetaCyc, so a group may be only a fragment of its pathway.

- NADPH + H+ + 3-Ketopimeloyl-ACP-methyl-esters <-> NADP + 3-hydroxypimeloyl-ACP-methyl-esters in the cytosol. 3-oxo-pimeloyl-[acp] methyl ester reductase (EC 1.1.1.100), encoded by bin9_IDBA_re-assembly_contigs.fa_assembly.RAST.CDS.212 and bin9_IDBA_re-assembly_contigs.fa_assembly.RAST.CDS.212_mRNA. MetaNetX MNXR113493.
- 3-hydroxypimeloyl-ACP-methyl-esters -> H2O + Enoylpimeloyl-ACP-methyl-esters in the cytosol. RXN-11481 (EC 4.2.1.59), encoded by bin9_IDBA_re-assembly_contigs.fa_assembly.RAST.CDS.1125 and bin9_IDBA_re-assembly_contigs.fa_assembly.RAST.CDS.1125_mRNA. MetaNetX MNXR102206.
- 3-Hydroxyglutaryl-ACP-methyl-ester -> H2O + Enoylglutaryl-ACP-methyl-esters in the cytosol. RXN-11477 (EC 4.2.1.59), encoded by bin9_IDBA_re-assembly_contigs.fa_assembly.RAST.CDS.1125 and bin9_IDBA_re-assembly_contigs.fa_assembly.RAST.CDS.1125_mRNA. MetaNetX MNXR102159.

Subsystem: biotin biosynthesis I